One subsystem of Path2Models BMID000000141327, a genome-scale metabolic model of Enterobacter aerogenes (strain ATCC 13048 / DSM 30053 / JCM 1235 / KCTC 2190 / NBRC 13534 / NCIMB 10102 / NCTC 10006): 35 reactions and 50 genes.
The model assigns no subsystems; reactions are grouped by the KEGG pathway of their KEGG reaction, so a group may be only a fragment of its pathway. Arrows are two-way because the pipeline did not curate directions.

1. L-serine hydro-lyase [adding 1-C-(indol-3-yl)glycerol 3-phosphate; L-tryptophan and glyceraldehyde-3-phosphate-forming], EC 4.2.1.20
   H2O + D-glyceraldehyde 3-phosphate + L-tryptophan zwitterion ⇌ L-serine + (1S,2R)-1-C-(indol-3-yl)glycerol 3-phosphate(2-)  (intracellular)
   Genes: EAE_21430 or EAE_21435 or MetaCyc_GHNA_4348_MONOMER or MetaCyc_GHNA_4349_MONOMER
   KEGG R02722

2. (1S,2R)-1-C-(indol-3-yl)glycerol 3-phosphate D-glyceraldehyde-3-phosphate-lyase, EC 4.1.2.8, 4.2.1.20
   indole + D-glyceraldehyde 3-phosphate ⇌ (1S,2R)-1-C-(indol-3-yl)glycerol 3-phosphate(2-)  (intracellular)
   Genes: EAE_21435 or MetaCyc_GHNA_4348_MONOMER or MetaCyc_GHNA_4349_MONOMER
   KEGG R02340

3. 1-(2-Carboxyphenylamino)-1-deoxy-D-ribulose-5-phosphate carboxy-lyase(cyclizing), EC 4.1.1.48
   H(+) + 1-(2-carboxylatophenylamino)-1-deoxy-D-ribulose 5-phosphate(3-) ⇌ CO(2) + H2O + (1S,2R)-1-C-(indol-3-yl)glycerol 3-phosphate(2-)  (intracellular)
   Genes: EAE_21425 or MetaCyc_GHNA_4347_MONOMER
   KEGG R03508

4. prephenate hydro-lyase (decarboxylating; phenylpyruvate-forming), EC 1.3.1.12, 4.2.1.51, 4.2.1.91
   H(+) + prephenate ⇌ CO(2) + H2O + keto-phenylpyruvate  (intracellular)
   Genes: EAE_01295 or EAE_01050 or MetaCyc_GHNA_216_MONOMER
   KEGG R01373

5. L-arogenate hydro-lyase (decarboxylating; L-phenylalanine-forming), EC 4.2.1.51, 4.2.1.91
   H(+) + L-arogenate(1-) ⇌ CO(2) + H2O + L-phenylalanine  (intracellular)
   Genes: EAE_01295 or EAE_01050
   KEGG R00691

6. Prephenate:NAD+ oxidoreductase(decarboxylating), EC 1.3.1.12, 1.3.1.43, 1.3.1.52
   prephenate + NAD(+) ⇌ NADH(2-) + CO(2) + 3-(4-hydroxyphenyl)pyruvate  (intracellular)
   Genes: EAE_01060 or MetaCyc_GHNA_218_MONOMER
   KEGG R01728

7. L-tyrosine:2-oxoglutarate aminotransferase, EC 2.6.1.1, 2.6.1.5, 2.6.1.57, 2.6.1.9
   2-oxoglutarate + L-tyrosine zwitterion ⇌ 3-(4-hydroxyphenyl)pyruvate + L-glutamate  (intracellular)
   Genes: EAE_15240 or EAE_23380 or EAE_08480
   KEGG R00734

8. Prephenate:NADP+ oxidoreductase(decarboxylating), EC 1.3.1.13, 1.3.1.43
   CO(2) + 3-(4-hydroxyphenyl)pyruvate + NADPH ⇌ NADP(+) + prephenate  (intracellular)
   Genes: EAE_01060
   KEGG R01730

9. Shikimate:NADP+ 3-oxidoreductase, EC 1.1.1.25, 1.1.1.282
   H(+) + NADPH + 3-Dehydroshikimate ⇌ NADP(+) + shikimate  (intracellular)
   Genes: EAE_04760 or EAE_11160 or EAE_17190 or EAE_17560 or EAE_20300 or MetaCyc_GHNA_967_MONOMER or MetaCyc_GHNA_2276_MONOMER
   KEGG R02413

10. L-quinate:NADP+ 3-oxidoreductase, EC 1.1.1.282
   H(+) + (-)-3-dehydroquinate + NADPH ⇌ (-)-quinate + NADP(+)  (intracellular)
   Genes: MetaCyc_GHNA_4126_MONOMER
   KEGG R06846

11. Quinate:pyrroloquinoline-quinone 3-oxidoreductase, EC 1.1.5.8, 1.1.99.25
   (-)-quinate + pyrroloquinoline quinone ⇌ (-)-3-dehydroquinate + pyrroloquinoline quinol(3-)  (intracellular)
   Genes: EAE_17560 or EAE_20300
   KEGG R01873

12. 3-Dehydroquinate hydro-lyase, EC 4.2.1.10
   H2O + 3-Dehydroshikimate ⇌ (-)-3-dehydroquinate  (intracellular)
   Genes: EAE_04690 or EAE_11150 or MetaCyc_GHNA_2274_MONOMER or MetaCyc_GHNA_948_MONOMER
   KEGG R03084

13. 2-Dehydro-3-deoxy-D-arabino-heptonate 7-phosphate phosphate-lyase (cyclyzing), EC 4.2.3.4, 4.6.1.3
   (-)-3-dehydroquinate + phosphate ⇌ 7-phospho-2-dehydro-3-deoxy-D-arabino-heptonate  (intracellular)
   Genes: EAE_05160 or MetaCyc_GHNA_1047_MONOMER
   KEGG R03083

14. Phosphoenolpyruvate:D-erythrose-4-phosphate C-(1-carboxyvinyl)transferase (phosphate hydrolysing, 2-carboxy-2-oxoethyl-forming), EC 2.5.1.54, 4.1.2.15
   H2O + D-erythrose 4-phosphate(2-) + phosphoenolpyruvate ⇌ 7-phospho-2-dehydro-3-deoxy-D-arabino-heptonate + phosphate  (intracellular)
   Genes: EAE_01065 or EAE_14275 or EAE_17065 or MetaCyc_GHNA_219_MONOMER or MetaCyc_GHNA_2919_MONOMER or MetaCyc_GHNA_3480_MONOMER
   KEGG R01826

15. L-quinate:NAD+ 3-oxidoreductase, EC 1.1.1.24, 1.1.1.282
   H(+) + NADH(2-) + (-)-3-dehydroquinate ⇌ (-)-quinate + NAD(+)  (intracellular)
   Genes: MetaCyc_GHNA_4126_MONOMER
   KEGG R01872

16. L-phenylalanine:NAD+ oxidoreductase (deaminating), EC 1.4.1.20, 1.4.1.9
   H2O + NAD(+) + L-phenylalanine ⇌ H(+) + NADH(2-) + NH4(+) + keto-phenylpyruvate  (intracellular)
   Genes: EAE_08480 or EAE_15240 or EAE_23380
   KEGG R00688

17. shikimate:NAD+ 3-oxidoreductase, EC 1.1.1.-, 1.1.1.25, 1.1.1.282
   H(+) + NADH(2-) + 3-Dehydroshikimate ⇌ shikimate + NAD(+)  (intracellular)
   Genes: EAE_04760 or EAE_11160 or EAE_17190 or EAE_17560 or EAE_20300
   KEGG R06847

18. ATP:shikimate 3-phosphotransferase, EC 2.7.1.71
   H(+) + 3-phosphoshikimate + ADP ⇌ ATP + shikimate  (intracellular)
   Genes: EAE_05165 or EAE_12395 or MetaCyc_GHNA_1048_MONOMER or MetaCyc_GHNA_2531_MONOMER
   KEGG R02412

19. Shikimate:pyrroloquinoline-quinone 3-oxidoreductase, EC 1.1.5.8, 1.1.99.25
   3-Dehydroshikimate + pyrroloquinoline quinol(3-) ⇌ pyrroloquinoline quinone + shikimate  (intracellular)
   Genes: EAE_17560 or EAE_20300 or EAE_04760 or EAE_11160 or EAE_17190
   KEGG R02415

20. chorismate pyruvate-lyase (amino-accepting; anthranilate-forming), EC 4.1.3.27
   H(+) + anthranilate + H2O + pyruvate ⇌ NH4(+) + chorismate(2-)  (intracellular)
   Genes: EAE_21415 or EAE_21420
   KEGG R00985

21. 5-O-(1-Carboxyvinyl)-3-phosphoshikimate phosphate-lyase (chorismate-forming), EC 4.2.3.5
   chorismate(2-) + phosphate ⇌ 5-O-(1-carboxylatovinyl)-3-phosphonatoshikimate  (intracellular)
   Genes: EAE_24645 or MetaCyc_GHNA_4990_MONOMER
   KEGG R01714

22. Phosphoenolpyruvate:3-phosphoshikimate 5-O-(1-carboxyvinyl)-transferase, EC 2.5.1.19
   3-phosphoshikimate + phosphoenolpyruvate ⇌ 5-O-(1-carboxylatovinyl)-3-phosphonatoshikimate + phosphate  (intracellular)
   Genes: EAE_15145 or MetaCyc_GHNA_3093_MONOMER
   KEGG R03460

23. Chorismate pyruvate-lyase (amino-accepting), EC 4.1.3.27
   H(+) + anthranilate + pyruvate + L-glutamate ⇌ chorismate(2-) + L-glutamine zwitterion  (intracellular)
   Genes: EAE_21415 or EAE_21420 or MetaCyc_GHNA_1724_MONOMER or MetaCyc_GHNA_4345_MONOMER or MetaCyc_GHNA_4346_MONOMER
   KEGG R00986

24. Chorismate pyruvatemutase, EC 5.4.99.5
   chorismate(2-) ⇌ prephenate  (intracellular)
   Genes: EAE_01050 or EAE_01060 or MetaCyc_GHNA_216_MONOMER
   KEGG R01715

25. L-arogenate:2-oxoglutarate aminotransferase, EC 2.6.1.57, 2.6.1.78
   oxaloacetate + L-arogenate(1-) ⇌ L-aspartate(1-) + prephenate  (intracellular)
   Genes: EAE_08480
   KEGG R01731

26. L-arogenate:2-oxoglutarate aminotransferase, EC 2.6.1.79
   2-oxoglutarate + L-arogenate(1-) ⇌ prephenate + L-glutamate  (intracellular)
   Genes: EAE_08480
   KEGG R07276

27. L-Phenylalanine:2-oxoglutarate aminotransferase, EC 2.6.1.1, 2.6.1.24, 2.6.1.42, 2.6.1.5, 2.6.1.57, 2.6.1.58, 2.6.1.60, 2.6.1.7, 2.6.1.9
   2-oxoglutarate + L-phenylalanine ⇌ keto-phenylpyruvate + L-glutamate  (intracellular)
   Genes: EAE_08480 or EAE_23380 or EAE_15240 or MetaCyc_GHNA_1738_MONOMER or MetaCyc_GHNA_3112_MONOMER
   KEGG R00694

28. L-Phenylalanine:oxygen oxidoreductase (deaminating), EC 1.4.3.2
   H2O + dioxygen + L-phenylalanine ⇌ NH4(+) + keto-phenylpyruvate + hydrogen peroxide  (intracellular)
   Genes: EAE_08480 or EAE_15240 or EAE_23380
   KEGG R00689

29. L-Tyrosine:oxygen oxidoreductase (deaminating), EC 1.4.3.2
   H(+) + H2O + dioxygen + L-tyrosine zwitterion ⇌ H(+) + NH4(+) + 3-(4-hydroxyphenyl)pyruvate + hydrogen peroxide  (intracellular)
   Genes: EAE_08480 or EAE_15240 or EAE_23380
   KEGG R00729

30. L-tyrosine:pyruvate aminotransferase, EC 2.6.1.58
   pyruvate + L-tyrosine zwitterion ⇌ 3-(4-hydroxyphenyl)pyruvate + L-alanine zwitterion  (intracellular)
   Genes: EAE_08480 or EAE_15240 or EAE_23380
   KEGG R09254

31. L-phenylalanine:pyruvate aminotransferase, EC 2.6.1.58
   pyruvate + L-phenylalanine ⇌ keto-phenylpyruvate + L-alanine zwitterion  (intracellular)
   Genes: EAE_08480 or EAE_15240 or EAE_23380
   KEGG R00692

32. L-serine hydro-lyase (adding indole; L-tryptophan-forming), EC 4.2.1.122, 4.2.1.20
   H2O + L-tryptophan zwitterion ⇌ indole + L-serine  (intracellular)
   Genes: EAE_21430 or EAE_21435 or MetaCyc_GHNA_4348_MONOMER or MetaCyc_GHNA_4349_MONOMER
   KEGG R00674

33. N-(5-Phospho-D-ribosyl)anthranilate:pyrophosphate phosphoribosyl-transferase, EC 2.4.2.18
   anthranilate + 5-phosphoribosyl diphosphate ⇌ diphosphate(3-) + N-(5-phosphonato-beta-D-ribosyl)anthranilate  (intracellular)
   Genes: EAE_21420 or MetaCyc_GHNA_4346_MONOMER
   KEGG R01073

34. N-(5-Phospho-beta-D-ribosyl)anthranilate ketol-isomerase, EC 5.3.1.24
   N-(5-phosphonato-beta-D-ribosyl)anthranilate ⇌ 1-(2-carboxylatophenylamino)-1-deoxy-D-ribulose 5-phosphate(3-)  (intracellular)
   Genes: EAE_21425 or MetaCyc_GHNA_4347_MONOMER
   KEGG R03509

35. 3-dehydroshikimate hydro-lyase, EC 4.2.1.118
   3-Dehydroshikimate ⇌ H2O + 3,4-dihydroxybenzoate  (intracellular)
   Genes: MetaCyc_GHNA_3503_MONOMER
   KEGG R01627

Genes: EAE_21430, EAE_21435, MetaCyc_GHNA_4348_MONOMER, MetaCyc_GHNA_4349_MONOMER, EAE_15240, EAE_23380, EAE_08480, MetaCyc_GHNA_1738_MONOMER, MetaCyc_GHNA_3112_MONOMER, EAE_01065, EAE_14275, EAE_17065, MetaCyc_GHNA_219_MONOMER, MetaCyc_GHNA_2919_MONOMER, MetaCyc_GHNA_3480_MONOMER, EAE_24645, MetaCyc_GHNA_4990_MONOMER, EAE_21425, MetaCyc_GHNA_4347_MONOMER, EAE_21420, MetaCyc_GHNA_4346_MONOMER, EAE_21415, MetaCyc_GHNA_1724_MONOMER, MetaCyc_GHNA_4345_MONOMER, EAE_01050, EAE_01060, MetaCyc_GHNA_216_MONOMER, EAE_01295, MetaCyc_GHNA_218_MONOMER, EAE_15145, MetaCyc_GHNA_3093_MONOMER, EAE_05165, EAE_12395, MetaCyc_GHNA_1048_MONOMER, MetaCyc_GHNA_2531_MONOMER, EAE_04760, EAE_11160, EAE_17190, EAE_17560, EAE_20300, MetaCyc_GHNA_967_MONOMER, MetaCyc_GHNA_2276_MONOMER, EAE_04690, EAE_11150, MetaCyc_GHNA_2274_MONOMER, MetaCyc_GHNA_948_MONOMER, EAE_05160, MetaCyc_GHNA_1047_MONOMER, MetaCyc_GHNA_3503_MONOMER, MetaCyc_GHNA_4126_MONOMER

Subsystem: Phenylalanine, tyrosine and tryptophan biosynthesis